One subsystem of AGORA2 Bacteroides ovatus CL02T12C04, a genome-scale metabolic model of Bacteroides ovatus CL02T12C04, version 2.01: 12 reactions and 22 genes.

1. D-Glutamine amidohydrolase
   D-glutamine + H2O <=> D-Glutamate + Ammonium  (cytosol)
   Genes: Bovatus_RS21645

2. D-Glutamate hydro-lyase (cyclizing)
   D-Glutamate <=> 5-Oxo-D-proline + H2O  (cytosol)
   Genes: HMPREF1069_RS29870 or WP_004323591.1 or Bovatus_RS19805

3. glutamate racemase, EC 5.1.1.3
   D-Glutamate <=> L-glutamate  (cytosol)
   Genes: 997885.3.4341.peg
   MetaNetX MNXR31606

4. L-Alanine Transaminase, EC 2.6.1.2
   2-Oxoglutarate + L-alanine <=> L-glutamate + Pyruvate  (cytosol)
   Genes: 997885.3.3385.peg
   Rhea 19456; KEGG R00258; MetaNetX MNXR95698

5. ATP:L-glutamate 1-phosphotransferase
   ATP + L-glutamate + H+ <=> ADP + L-Glutamyl 1-phosphate  (cytosol)
   Genes: Bovatus_RS08545 or HMPREF1069_RS17015

6. Glutamine Synthetase, EC 6.3.1.2
   ATP + L-glutamate + Ammonium => ADP + L-glutamine + H+ + phosphate  (cytosol)
   Genes: 997885.3.120_19.peg or 997885.3.2765_19.peg or 997885.3.536_18.peg
   Rhea 16172; KEGG R00253; MetaNetX MNXR100024

7. glutaminase, EC 1.4.1.13, 1.4.7.1, 3.5.1.2, 3.5.1.38, 4.3.3.6, 6.3.4.2, 6.3.5.2, 6.3.5.4, 6.3.5.5
   L-glutamine + H2O => L-glutamate + Ammonium  (cytosol)
   Genes: 997885.3.5803.peg
   Rhea 15892; KEGG R00256; MetaNetX MNXR100030

8. Glutamate Decarboxylase, EC 4.1.1.15
   L-glutamate + H+ => 4-Aminobutanoate + CO2  (cytosol)
   Genes: (WP_004323290.1 or HMPREF1069_RS27495) or speA
   Rhea 17788; KEGG R00261; MetaNetX MNXR95942

9. glutamate dehydrogenase (NAD), EC 1.4.1.4
   L-glutamate + H2O + NAD+ => 2-Oxoglutarate + H+ + NADH + Ammonium  (cytosol)
   Genes: 997885.3.3872_6_8.peg or 997885.3.3894_6.peg
   MetaNetX MNXR82979

10. glutamate dehydrogenase (NADP), EC 1.4.1.4
   L-glutamate + H2O + NADP+ <=> 2-Oxoglutarate + H+ + NADPH + Ammonium  (cytosol)
   Genes: 997885.3.3872_6_8.peg
   MetaNetX MNXR82980

11. L-Glutamate:NADP+ oxidoreductase (transaminating), EC 1.4.1.13
   2 L-glutamate + NADP+ <=> 2-Oxoglutarate + L-glutamine + H+ + NADPH  (cytosol)
   Genes: HMPREF1069_RS00630 and HMPREF1069_RS00625
   MetaNetX MNXR31609

12. glutamate synthase (NADH2), EC 1.4.1.13
   2-Oxoglutarate + L-glutamine + H+ + NADH => 2 L-glutamate + NAD+  (cytosol)
   Genes: 997885.3.129_2.peg or 997885.3.130_1.peg or 997885.3.2804_2.peg
   MetaNetX MNXR31608

Genes: 997885.3.3385.peg, Bovatus_RS08545, HMPREF1069_RS17015, Bovatus_RS21645, 997885.3.120_19.peg, 997885.3.2765_19.peg, 997885.3.536_18.peg, WP_004323290.1, HMPREF1069_RS27495, speA, 997885.3.3872_6_8.peg, 997885.3.3894_6.peg, HMPREF1069_RS29870, WP_004323591.1, Bovatus_RS19805, 997885.3.5803.peg, HMPREF1069_RS00630, HMPREF1069_RS00625, 997885.3.4341.peg, 997885.3.129_2.peg, 997885.3.130_1.peg, 997885.3.2804_2.peg

Subsystem: Glutamate metabolism